One subsystem of AGORA2 Escherichia coli KTE89, a genome-scale metabolic model of Escherichia coli KTE89, version 2.01: 4 reactions and 7 genes.

1. N-Methyl-2-oxoglutaramate methylamidohydrolase
   H2O + N-Methyl-2-oxoglutaramate ⇌ 2-Oxoglutarate + methylammonium  (cytosol)
   Genes: A1W9_RS04180 or WP_001350194.1 or WP_001297937.1

2. Octopamine hydro-lyase (deaminating)
   p-Hydroxyphenylethanolamine ⇌ (4-hydroxyphenyl)acetaldehyde + Ammonium  (cytosol)
   Genes: A1W9_RS12505 or WP_001313999.1

3. NADH:trimethylamine-N-oxide oxidoreductase, irreversible
   FAD + H2O + trimethylamine → FADH2 + H+ + Trimethylamine N-oxide  (cytosol)
   Genes: A1W9_RS14735 or A1W9_RS19140

4. NADH:trimethylamine-N-oxide oxidorductase, irreversible
   2 H+ + NADH + Trimethylamine N-oxide → H2O + NAD+ + trimethylamine  (cytosol)
   Genes: A1W9_RS14735 or A1W9_RS19140

Subsystem: Primary amine metabolism